One subsystem of iHsaEC21_CLEAN_with_HMPV_VBOF (MSBIDynamics/HMPV-Host-VBOF), a genome-scale metabolic model of an organism or community that the file does not name: 20 reactions and 29 genes.
The model file names no subsystems; reactions are grouped by the subsystem or pathway that their identifiers have in BiGG, VMH, KEGG or MetaCyc, so a group may be only a fragment of its pathway.

1. 2.7.7.13-RXN
   alpha-D-mannose 1-phosphate + H+ + GTP <-> GDP-alpha-D-mannose + Diphosphate  (CCO-CYTOSOL)
   Genes: GMPPB or GMPPA

2. MANNPGUANYLTRANGDP-RXN, EC 2.7.7.22
   alpha-D-mannose 1-phosphate + GDP + H+ <-> GDP-alpha-D-mannose + Phosphate  (CCO-CYTOSOL)
   Genes: GMPPB or GMPPA

3. GDPMANDEHYDRA-RXN, EC 4.2.1.47
   GDP-alpha-D-mannose <-> GDP-4-dehydro-alpha-D-rhamnose + H2O  (CCO-CYTOSOL)
   Genes: GMDS

4. 1.1.1.271-RXN
   H+ + GDP-4-dehydro-alpha-D-rhamnose + NADPH <-> NADP+ + GDP-beta-L-fucose  (CCO-CYTOSOL)
   Genes: TSTA3

5. 2.7.7.30-RXN
   beta-L-fucose 1-phosphate + GTP + H+ <-> GDP-beta-L-fucose + Diphosphate  (CCO-CYTOSOL)
   Genes: FPGT

6. PHOSMANMUT-RXN, EC 5.4.2.8
   alpha-D-mannose 1-phosphate <-> D-mannopyranose 6-phosphate  (CCO-CYTOSOL)
   Genes: PMM1 or PMM2

7. MANNKIN-RXN, EC 2.7.1.7
   D-mannopyranose + ATP <-> D-mannopyranose 6-phosphate + ADP + H+  (CCO-CYTOSOL)
   Genes: HK3 or HK2 or HK1 or HKDC1

8. KETOHEXOKINASE-RXN, EC 2.7.1.3
   beta-D-fructofuranose + ATP <-> H+ + beta-D-fructofuranose 1-phosphate + ADP  (CCO-CYTOSOL)
   Genes: KHK

9. RXN-8631, EC 4.1.2.13
   beta-D-fructofuranose 1-phosphate <-> D-glyceraldehyde + Dihydroxyacetone phosphate  (CCO-CYTOSOL)
   Genes: ALDOB or ALDOA or ALDOC

10. D-Fructose 1-phosphate D-glyceraldehyde-3-phosphate-lyase, EC 4.1.2.13
   D-Fructose 1-phosphate <-> Dihydroxyacetone phosphate + D-glyceraldehyde  (CCO-CYTOSOL)
   Genes: ALDOC or ALDOA or ALDOA or ALDOA or ALDOB

11. triokinase, EC 2.7.1.28
   ATP + D-glyceraldehyde -> ADP + Glyceraldehyde 3-phosphate + H+  (CCO-CYTOSOL)

12. R381-RXN, EC 5.1.3.8
   N-acetyl-D-glucosamine <-> N-acetyl-beta-D-mannosamine  (CCO-CYTOSOL)
   Genes: RENBP

13. RXN-16006, EC 5.1.3.8
   N-acetyl-D-glucosamine <-> N-acetyl-D-mannosamine  (CCO-CYTOSOL)
   Genes: RENBP

14. FUCOKINASE-RXN, EC 2.7.1.52
   L-fucopyranose + ATP <-> beta-L-fucose 1-phosphate + ADP + H+  (CCO-CYTOSOL)
   Genes: FUK

15. D-sorbitol reductase, EC 1.1.1.72, 1.1.1.19, 1.1.1.21, 1.1.1.2
   H+ + D-glucopyranose + NADPH -> NADP+ + D-sorbitol  (CCO-CYTOSOL)
   Genes: AKR7A2 or AKR1B1 or AKR1A1 or AKR1A1

16. RXN-7644, EC 1.1.1.14
   D-sorbitol + NAD+ <-> keto-D-fructose + H+ + NADH  (CCO-CYTOSOL)
   Genes: HS16030 or HS14782 or SORD

17. ketohexokinase, EC 2.7.1.3
   ATP + keto-D-fructose -> ADP + D-Fructose 1-phosphate + H+  (CCO-CYTOSOL)
   Genes: KHK or KHK

18. D-sorbitol dehydrogenase (D-fructose producing), EC 1.1.1.14, 1.1.1.15
   NAD+ + D-sorbitol -> H+ + NADH + keto-D-fructose  (CCO-CYTOSOL)
   Genes: SORD

19. Fructose-2,6-bisphosphate 2-phosphatase, EC 3.1.3.46
   beta-D-fructose 2,6-bisphosphate + H2O -> Phosphate + D-Fructose 6-phosphate  (CCO-CYTOSOL)
   Genes: PFKFB2 or PFKFB1 or PFKFB3 or FBP1 or FBP2 or PFKFB4

20. 6-phosphofructo-2-kinase, EC 2.7.1.105
   ATP + D-Fructose 6-phosphate -> ADP + H+ + beta-D-fructose 2,6-bisphosphate  (CCO-CYTOSOL)
   Genes: PFKFB4 or PFKFB3 or PFKFB1 or PFKFB2

Subsystem: Fructose and mannose metabolism